One subsystem of Path2Models BMID000000142641, a genome-scale metabolic model of Bifidobacterium longum subsp. infantis (strain ATCC 15697 / DSM 20088 / JCM 1222 / NCTC 11817 / S12): 24 reactions and 23 genes.
The model assigns no subsystems; reactions are grouped by the KEGG pathway of their KEGG reaction, so a group may be only a fragment of its pathway. Arrows are two-way because the pipeline did not curate directions.

1. 5-phosphoribosylamine:diphosphate phospho-alpha-D-ribosyltransferase (glutamate-amidating), EC 2.4.2.14
   H2O + L-glutamine zwitterion + 5-phosphoribosyl diphosphate <=> diphosphate(3-) + 5-phosphonato-D-ribosylaminium(1-) + L-glutamate  (intracellular)
   Genes: BLIJ_2030
   KEGG R01072

2. hydrogen-carbonate:L-glutamine amido-ligase (ADP-forming, carbamate-phosphorylating), EC 6.3.5.5
   H2O + 2 ATP + L-glutamine zwitterion + bicarbonate <=> 2 H(+) + carbamoyl phosphate(2-) + 2 ADP + L-glutamate + phosphate  (intracellular)
   Genes: BLIJ_0749 or BLIJ_0750
   KEGG R00575

3. carbamoyl-phosphate:L-aspartate carbamoyltransferase, EC 2.1.3.2
   H(+) + N-carbamoyl-L-aspartate(2-) + phosphate <=> carbamoyl phosphate(2-) + L-aspartate(1-)  (intracellular)
   Genes: BLIJ_1496 or BLIJ_1497
   KEGG R01397

4. IMP:L-aspartate ligase (GDP-forming), EC 6.3.4.4
   H(+) + IMP(2-) + L-aspartate(1-) + GTP <=> 2 H(+) + GDP(2-) + N(6)-(1,2-dicarboxylatoethyl)-AMP(4-) + phosphate  (intracellular)
   Genes: BLIJ_0124
   KEGG R01135

5. N6-(1,2-dicarboxyethyl)AMP AMP-lyase (fumarate-forming), EC 4.3.2.2
   AMP + fumarate(2-) <=> N(6)-(1,2-dicarboxylatoethyl)-AMP(4-)  (intracellular)
   Genes: BLIJ_0694
   KEGG R01083

6. L-aspartate:L-glutamine amido-ligase (AMP-forming), EC 6.3.5.4
   H2O + ATP + L-glutamine zwitterion + L-aspartate(1-) <=> H(+) + diphosphate(3-) + AMP + L-asparagine zwitterion + L-glutamate  (intracellular)
   Genes: BLIJ_0483 or BLIJ_1530 or BLIJ_1531
   KEGG R00578

7. L-aspartate:ammonia ligase (AMP-forming), EC 6.3.1.1, 6.3.5.4
   H(+) + diphosphate(3-) + AMP + L-asparagine zwitterion <=> NH4(+) + ATP + L-aspartate(1-)  (intracellular)
   Genes: BLIJ_0483
   KEGG R00483

8. L-Aspartic acid:oxygen oxidoreductase (deaminating), EC 1.4.3.15, 1.4.3.16, 1.4.3.2
   H2O + dioxygen + L-aspartate(1-) <=> NH4(+) + hydrogen peroxide + oxaloacetate  (intracellular)
   Genes: BLIJ_0928
   KEGG R00357

9. L-Aspartate ammonia-lyase, EC 3.5.1.38, 4.3.1.1
   NH4(+) + fumarate(2-) <=> L-aspartate(1-)  (intracellular)
   Genes: BLIJ_0333
   KEGG R00490

10. L-Aspartate:2-oxoglutarate aminotransferase, EC 2.6.1.1
   oxaloacetate + L-glutamate <=> 2-oxoglutarate + L-aspartate(1-)  (intracellular)
   Genes: BLIJ_0495 or BLIJ_1484 or BLIJ_1116
   KEGG R00355

11. L-Alanine:2-oxoglutarate aminotransferase, EC 2.6.1.2
   pyruvate + L-glutamate <=> 2-oxoglutarate + L-alanine zwitterion  (intracellular)
   Genes: BLIJ_1116 or BLIJ_0495 or BLIJ_1484
   KEGG R00258

12. L-Glutamate:NADP+ oxidoreductase (transaminating), EC 1.4.1.13
   H(+) + 2-oxoglutarate + L-glutamine zwitterion + NADPH <=> NADP(+) + 2 L-glutamate  (intracellular)
   Genes: BLIJ_1530 or BLIJ_1531 or BLIJ_0011 or BLIJ_0495 or BLIJ_1484 or BLIJ_0483
   KEGG R00114

13. L-glutamate:NAD+ oxidoreductase (transaminating), EC 1.4.1.14
   H(+) + NADH(2-) + 2-oxoglutarate + L-glutamine zwitterion <=> NAD(+) + 2 L-glutamate  (intracellular)
   Genes: BLIJ_1530 or BLIJ_1531 or BLIJ_0011 or BLIJ_0495 or BLIJ_1484 or BLIJ_0483
   KEGG R00093

14. L-Glutamate:NADP+ oxidoreductase (deaminating), EC 1.4.1.13, 1.4.1.2, 1.4.1.3, 1.4.1.4
   H2O + NADP(+) + L-glutamate <=> H(+) + NH4(+) + 2-oxoglutarate + NADPH  (intracellular)
   Genes: BLIJ_0011 or BLIJ_0495 or BLIJ_1484 or BLIJ_1530 or BLIJ_1531
   KEGG R00248

15. L-glutamate:NAD+ oxidoreductase (deaminating), EC 1.4.1.2, 1.4.1.3, 1.4.1.4
   H2O + NAD(+) + L-glutamate <=> H(+) + NADH(2-) + NH4(+) + 2-oxoglutarate  (intracellular)
   Genes: BLIJ_0011 or BLIJ_0495 or BLIJ_1484 or BLIJ_1530 or BLIJ_1531
   KEGG R00243

16. L-Alanine:NAD+ oxidoreductase (deaminating), EC 1.4.1.1
   H2O + L-alanine zwitterion + NAD(+) <=> H(+) + NADH(2-) + NH4(+) + pyruvate  (intracellular)
   Genes: BLIJ_1116
   KEGG R00396

17. L-Glutamate:ammonia ligase (ADP-forming), EC 6.3.1.2
   H(+) + L-glutamine zwitterion + ADP + phosphate <=> NH4(+) + ATP + L-glutamate  (intracellular)
   Genes: BLIJ_0846 or BLIJ_1959
   KEGG R00253

18. L-glutamine:D-fructose-6-phosphate isomerase (deaminating), EC 2.6.1.16
   L-glutamine zwitterion + beta-D-fructofuranose 6-phosphate(2-) <=> 2-ammonio-2-deoxy-D-glucopyranose 6-phosphate(1-) + L-glutamate  (intracellular)
   Genes: BLIJ_2094 or BLIJ_0897 or BLIJ_2524
   KEGG R00768

19. L-Glutamine amidohydrolase, EC 1.4.1.13, 1.4.7.1, 3.5.1.2, 3.5.1.38, 4.3.3.6, 6.3.5.4, 6.3.5.5
   H2O + L-glutamine zwitterion <=> NH4(+) + L-glutamate  (intracellular)
   Genes: BLIJ_0846 or BLIJ_1959
   KEGG R00256

20. L-Asparagine amidohydrolase, EC 3.5.1.1, 3.5.1.38, 3.5.5.4
   NH4(+) + L-aspartate(1-) <=> L-asparagine zwitterion + H2O  (intracellular)
   Genes: BLIJ_0483
   KEGG R00485

21. L-Alanine:glyoxylate aminotransferase, EC 2.6.1.44
   pyruvate + glycine <=> L-alanine zwitterion + glyoxylate  (intracellular)
   Genes: BLIJ_1116
   KEGG R00369

22. L-alanine:oxaloacetate aminotransferase, EC 2.6.1.12
   pyruvate + L-aspartate(1-) <=> L-alanine zwitterion + oxaloacetate  (intracellular)
   Genes: BLIJ_1116
   KEGG R00400

23. L-Citrulline:L-aspartate ligase (AMP-forming), EC 6.3.4.5
   H(+) + diphosphate(3-) + AMP + (N(omega)-L-arginino)succinate(1-) <=> L-citrulline zwitterion + ATP + L-aspartate(1-)  (intracellular)
   Genes: BLIJ_1941
   KEGG R01954

24. 2-(Nomega-L-arginino)succinate arginine-lyase (fumarate-forming), EC 4.3.2.1
   L-argininium(1+) + fumarate(2-) <=> (N(omega)-L-arginino)succinate(1-)  (intracellular)
   Genes: BLIJ_1940
   KEGG R01086

Genes: BLIJ_2030, BLIJ_0694, BLIJ_0124, BLIJ_0749, BLIJ_0750, BLIJ_1496, BLIJ_1497, BLIJ_0483, BLIJ_1530, BLIJ_1531, BLIJ_0928, BLIJ_0495, BLIJ_1484, BLIJ_1116, BLIJ_1941, BLIJ_0333, BLIJ_1940, BLIJ_0011, BLIJ_0846, BLIJ_1959, BLIJ_2094, BLIJ_0897, BLIJ_2524

Subsystem: Alanine, aspartate and glutamate metabolism